One subsystem of 4_gapfilling_aucome (AuReMe/MeneVal), a genome-scale metabolic model of an organism or community that the file does not name: 11 reactions and 20 genes.

1. Fructose-bisphosphate aldolase class II
   β-D-fructose 1,6-bisphosphate ⇌ glycerone phosphate + D-glyceraldehyde 3-phosphate  (cytosol)
   Genes: (c3503) or (c4284) or (c2623) or (c4483) or (c2177)

2. Fructose-bisphosphate aldolase class II
   D-sedoheptulose 1,7-bisphosphate ⇌ glycerone phosphate + D-erythrose 4-phosphate  (cytosol)
   Genes: (c3503) or (c2623) or (c4483) or (c4284)

3. Triosephosphate isomerase
   D-glyceraldehyde 3-phosphate ⇌ glycerone phosphate  (cytosol)
   Genes: c4871

4. Transketolase 1
   D-erythrose 4-phosphate + D-xylulose 5-phosphate ⇌ β-D-fructofuranose 6-phosphate + D-glyceraldehyde 3-phosphate  (cytosol)
   Genes: (c3520) or (c4759 and c2990) or (c2990) or (c4759)

5. Transketolase 1
   D-sedoheptulose 7-phosphate + D-glyceraldehyde 3-phosphate ⇌ D-ribose 5-phosphate + D-xylulose 5-phosphate  (cytosol)
   Genes: (c2990) or (c4759) or (c3520) or (c4759 and c2990)

6. Ribose 5-phosphate isomerase A
   D-ribose 5-phosphate ⇌ D-ribulose 5-phosphate  (cytosol)
   Genes: (c3495) or (c5096)

7. Probable phosphoribulokinase
   D-ribulose 5-phosphate + ATP ⇌ H+ + D-ribulose-1,5-bisphosphate + ADP  (cytosol)
   Genes: c4130

8. Ribulose-phosphate 3-epimerase
   D-ribulose 5-phosphate ⇌ D-xylulose 5-phosphate  (cytosol)
   Genes: (c4156) or (c5091)

9. Fructose-1,6-bisphosphatase
   β-D-fructose 1,6-bisphosphate + H2O → phosphate + β-D-fructofuranose 6-phosphate  (cytosol)
   Genes: (c5329) or (c4877) or (c0843)

10. Phosphoglycerate kinase
   3-phospho-D-glycerate + ATP ⇌ 3-phospho-D-glyceroyl phosphate + ADP  (cytosol)
   Genes: c3504

11. Glyceraldehyde 3-phosphate dehydrogenase A
   3-phospho-D-glyceroyl phosphate + NADPH + H+ → NADP+ + D-glyceraldehyde 3-phosphate + phosphate  (cytosol)
   Genes: (c2184) or (c1843)

Subsystem: Calvin-Benson-Bassham cycle